One subsystem of AGORA2 Lactobacillus jensenii 1153, a genome-scale metabolic model of Lactobacillus jensenii 1153, version 2.01: 3 reactions and 3 genes.
Reactions are grouped by the subsystem they have in other AGORA2 strains.

1. 2-Hydroxybutyrate:NAD+ Oxidoreductase, EC 1.1.1.27
   2-Hydroxybutyrate + NAD+ <-> 2-Oxobutanoate + H+ + NADH  (cytoplasm)
   Genes: g.1482.peg.450

2. Phosphate acetyltransferase, EC 2.3.1.8
   phosphate + Propanoyl-CoA -> CoA + Propanoyl phosphate  (cytoplasm)
   Genes: g.1482.peg.189

3. Propionate kinase, EC 2.7.2.1
   ADP + Propanoyl phosphate <-> ATP + Propionate  (cytoplasm)
   Genes: g.1482.peg.550

Subsystem: Propanoate metabolism